SRR9220595.asm1 (Gibbons-Lab/2021_microbiome_course_data): Transport, Inner Membrane (part 1 of 3)
Organism: an organism or community that the file does not name
407 reactions and 325 genes.
The model file names no subsystems; reactions are grouped by the subsystem or pathway that their identifiers have in BiGG, VMH, KEGG or MetaCyc, so a group may be only a fragment of its pathway.

- 1,2-Diacyl-sn-glycerol (ditetradecanoyl, n-C14:0) [periplasm] => 1,2-Diacyl-sn-glycerol (ditetradecanoyl, n-C14:0) [cytosol]. 1,2 diacylglycerol transport via flipping (periplasm to cytoplasm, n-C14:0), no gene assigned.
- 1,2-Diacyl-sn-glycerol (dihexadecanoyl, n-C16:0) [periplasm] => 1,2-Diacyl-sn-glycerol (dihexadecanoyl, n-C16:0) [cytosol]. 1,2 diacylglycerol transport via flipping (periplasm to cytoplasm, n-C16:0), no gene assigned.
- 1,2-Diacyl-sn-glycerol (dioctadecanoyl, n-C18:0) [periplasm] => 1,2-Diacyl-sn-glycerol (dioctadecanoyl, n-C18:0) [cytosol]. 1,2 diacylglycerol transport via flipping (periplasm to cytoplasm, n-C18:0), no gene assigned.
- 1,2-Diacyl-sn-glycerol (dioctadec-11-enoyl, n-C18:1) [periplasm] => 1,2-Diacyl-sn-glycerol (dioctadec-11-enoyl, n-C18:1) [cytosol]. 1,2 diacylglycerol transport via flipping (periplasm to cytoplasm, n-C18:1), no gene assigned.
- (R)-Propane-1,2-diol [periplasm] <=> (R)-Propane-1,2-diol [cytosol]. (R)-Propane-1,2-diol facilitated transport (periplasm), encoded by k141_1_70.
- (S)-Propane-1,2-diol [periplasm] <=> (S)-Propane-1,2-diol [cytosol]. (S)-Propane-1,2-diol facilitated transport (periplasm), encoded by k141_1_70.
- 1,4-alpha-D-glucan [periplasm] + ATP [cytosol] + H2O [cytosol] => 1,4-alpha-D-glucan [cytosol] + ADP [cytosol] + H+ [cytosol] + Phosphate [cytosol]. 1,4-alpha-D-glucan transport via ABC system (periplasm), encoded by k141_46_22 and k141_46_23 and k141_46_24 and k141_46_26.
- 2,3-diaminopropionate [periplasm] + H+ [periplasm] => 2,3-diaminopropionate [cytosol] + H+ [cytosol]. 2,3-diaminopropionate transport in via proton symport, no gene assigned.
- 2,5-diketo-D-gluconate [periplasm] + H+ [periplasm] => 2,5-diketo-D-gluconate [cytosol] + H+ [cytosol]. 2 5 diketo D gluconate transport via proton symport  reversible  periplasm, no gene assigned.
- 2-dodecanoyl-sn-glycerol 3-phosphate [periplasm] => 2-dodecanoyl-sn-glycerol 3-phosphate [cytosol]. 2-Acyl-sn-glycero-3-phosphatidate (n-C12:0) transporter via facilitated diffusion (periplasm), encoded by k141_221_20.
- 2-tetradec-7-enoyl-sn-glycerol 3-phosphate [periplasm] => 2-tetradec-7-enoyl-sn-glycerol 3-phosphate [cytosol]. 2-Acyl-sn-glycero-3-phosphatidate (n-C14:1) transporter via facilitated diffusion (periplasm), encoded by k141_221_20.
- 2-hexadec-9-enoyl-sn-glycerol 3-phosphate [periplasm] => 2-hexadec-9-enoyl-sn-glycerol 3-phosphate [cytosol]. 2-Acyl-sn-glycero-3-phosphatidate (n-C16:1) transporter via facilitated diffusion (periplasm), encoded by k141_221_20.
- 2-Acyl-sn-glycero-3-phosphoethanolamine (n-C12:0) [periplasm] => 2-Acyl-sn-glycero-3-phosphoethanolamine (n-C12:0) [cytosol]. 2-Acyl-sn-glycero-3-phosphoethanolamine (n-C12:0) transporter via facilitated diffusion (periplasm), encoded by k141_221_20.
- 2-Acyl-sn-glycero-3-phosphoethanolamine (n-C14:0) [periplasm] => 2-Acyl-sn-glycero-3-phosphoethanolamine (n-C14:0) [cytosol]. 2-Acyl-sn-glycero-3-phosphoethanolamine (n-C14:0) transporter via facilitated diffusion (periplasm), encoded by k141_221_20.
- 2-Acyl-sn-glycero-3-phosphoethanolamine (n-C14:1) [periplasm] => 2-Acyl-sn-glycero-3-phosphoethanolamine (n-C14:1) [cytosol]. 2-Acyl-sn-glycero-3-phosphoethanolamine (n-C14:1) transporter via facilitated diffusion (periplasm), encoded by k141_221_20.
- 2-Acyl-sn-glycero-3-phosphoethanolamine (n-C16:0) [periplasm] => 2-Acyl-sn-glycero-3-phosphoethanolamine (n-C16:0) [cytosol]. 2-Acyl-sn-glycero-3-phosphoethanolamine (n-C16:0) transporter via facilitated diffusion (periplasm), encoded by k141_221_20.
- 2-Acyl-sn-glycero-3-phosphoethanolamine (n-C16:1) [periplasm] => 2-Acyl-sn-glycero-3-phosphoethanolamine (n-C16:1) [cytosol]. 2-Acyl-sn-glycero-3-phosphoethanolamine (n-C16:1) transporter via facilitated diffusion (periplasm), encoded by k141_221_20.
- 2-Acyl-sn-glycero-3-phosphoethanolamine (n-C18:0) [periplasm] => 2-Acyl-sn-glycero-3-phosphoethanolamine (n-C18:0) [cytosol]. 2-Acyl-sn-glycero-3-phosphoethanolamine (n-C18:0) transporter via facilitated diffusion (periplasm), encoded by k141_221_20.
- 2-Acyl-sn-glycero-3-phosphoethanolamine (n-C18:1) [periplasm] => 2-Acyl-sn-glycero-3-phosphoethanolamine (n-C18:1) [cytosol]. 2-Acyl-sn-glycero-3-phosphoethanolamine (n-C18:1) transporter via facilitated diffusion (periplasm), encoded by k141_221_20.
- 2-Acyl-sn-glycero-3-phosphoglycerol (n-C12:0) [periplasm] => 2-Acyl-sn-glycero-3-phosphoglycerol (n-C12:0) [cytosol]. 2-Acyl-sn-glycero-3-phosphoglycerol (n-C12:0) transporter via facilitated diffusion (periplasm), encoded by k141_221_20.
- 2-Acyl-sn-glycero-3-phosphoglycerol (n-C14:0) [periplasm] => 2-Acyl-sn-glycero-3-phosphoglycerol (n-C14:0) [cytosol]. 2-Acyl-sn-glycero-3-phosphoglycerol (n-C14:0) transporter via facilitated diffusion (periplasm), encoded by k141_221_20.
- 2-Acyl-sn-glycero-3-phosphoglycerol (n-C14:1) [periplasm] => 2-Acyl-sn-glycero-3-phosphoglycerol (n-C14:1) [cytosol]. 2-Acyl-sn-glycero-3-phosphoglycerol (n-C14:1) transporter via facilitated diffusion (periplasm), encoded by k141_221_20.
- 2-Acyl-sn-glycero-3-phosphoglycerol (n-C16:0) [periplasm] => 2-Acyl-sn-glycero-3-phosphoglycerol (n-C16:0) [cytosol]. 2-Acyl-sn-glycero-3-phosphoglycerol (n-C16:0) transporter via facilitated diffusion (periplasm), encoded by k141_221_20.
- 2-Acyl-sn-glycero-3-phosphoglycerol (n-C16:1) [periplasm] => 2-Acyl-sn-glycero-3-phosphoglycerol (n-C16:1) [cytosol]. 2-Acyl-sn-glycero-3-phosphoglycerol (n-C16:1) transporter via facilitated diffusion (periplasm), encoded by k141_221_20.
- 2-Acyl-sn-glycero-3-phosphoglycerol (n-C18:0) [periplasm] => 2-Acyl-sn-glycero-3-phosphoglycerol (n-C18:0) [cytosol]. 2-Acyl-sn-glycero-3-phosphoglycerol (n-C18:0) transporter via facilitated diffusion (periplasm), encoded by k141_221_20.
- 2-Acyl-sn-glycero-3-phosphoglycerol (n-C18:1) [periplasm] => 2-Acyl-sn-glycero-3-phosphoglycerol (n-C18:1) [cytosol]. 2-Acyl-sn-glycero-3-phosphoglycerol (n-C18:1) transporter via facilitated diffusion (periplasm), encoded by k141_221_20.
- 2-Dehydro-D-gluconate [periplasm] + H+ [periplasm] => 2-Dehydro-D-gluconate [cytosol] + H+ [cytosol]. 2 ketogluconate transporter, encoded by k141_584_28.
- D-Glycerate 2-phosphate [periplasm] + Phosphate [cytosol] => D-Glycerate 2-phosphate [cytosol] + Phosphate [periplasm]. D Glycerate 2 phosphate phosphate antiporter periplasm, encoded by k141_219_30.
- 3-Methylbutanoic acid [periplasm] + H+ [periplasm] => 3-Methylbutanoic acid [cytosol] + H+ [cytosol]. H+/Isovalerate symport (periplasm), encoded by k141_46_61.
- 3-Methylbutanoic acid [periplasm] + Sodium [periplasm] => 3-Methylbutanoic acid [cytosol] + Sodium [cytosol]. Na+/Isovalerate symport (periplasm), encoded by k141_46_61.
- 3-Oxoadipate [periplasm] + H+ [periplasm] => 3-Oxoadipate [cytosol] + H+ [cytosol]. 3OXOADPt LPAREN pp RPAREN, encoded by k141_352_233.
- 3-Phospho-D-glycerate [periplasm] + Phosphate [cytosol] => 3-Phospho-D-glycerate [cytosol] + Phosphate [periplasm]. 3 Phospho D glycerate phosphate antiporter periplasm, encoded by k141_219_30.
- 4-aminobenzoyl-glutamate [periplasm] + H+ [periplasm] => 4-aminobenzoyl-glutamate [cytosol] + H+ [cytosol]. P-aminobenzoyl glutamate:H+ symporter, encoded by k141_106_37.
- 4-Hydroxyphenylacetate [periplasm] + H+ [periplasm] => 4-Hydroxyphenylacetate [cytosol] + H+ [cytosol]. 4 hydroxyphenylacetate transport in via proton symport periplasm, encoded by k141_584_28.
- 4 Hydroxyphenylacetic acid C8H8O3 [periplasm] + H+ [periplasm] => 4 Hydroxyphenylacetic acid C8H8O3 [cytosol] + H+ [cytosol]. 4 hydroxyphenylacetate transport in via proton symport periplasm, encoded by k141_584_28.
- 4-Hydroxy-L-threonine [periplasm] + H+ [periplasm] => 4-Hydroxy-L-threonine [cytosol] + H+ [cytosol]. 4-hydroxy-L-threonine transport, encoded by k141_139_149.
- 4 Oxopentanoate [periplasm] + Sodium [periplasm] => 4 Oxopentanoate [cytosol] + Sodium [cytosol]. 4 Oxopentanoate transport via Na symport, encoded by k141_46_61.
- 5-Dehydro-D-gluconate [periplasm] + H+ [periplasm] => 5-Dehydro-D-gluconate [cytosol] + H+ [cytosol]. 5-Dehydro-D-gluconate transport via proton symport, reversible (periplasm), encoded by k141_472_54.
- 5-Methylthio-D-ribose [periplasm] + H+ [periplasm] => 5-Methylthio-D-ribose [cytosol] + H+ [cytosol]. 5-Methylthio-D-ribose transport via proton symport (periplasm), no gene assigned.
- Acetoacetate [periplasm] + H+ [periplasm] => Acetoacetate [cytosol] + H+ [cytosol]. Acetoacetate transport via proton symport  (periplasm), encoded by k141_219_14.
- Acetaldehyde [periplasm] <=> Acetaldehyde [cytosol]. Acetaldehyde reversible transport (periplasm), spontaneous (no gene).
- N-Acetylneuraminate [periplasm] + H+ [periplasm] => N-Acetylneuraminate [cytosol] + H+ [cytosol]. N-acetylneuraminate proton symport (periplasm), encoded by k141_342_84.
- Cis-Aconitate [periplasm] => Cis-Aconitate [cytosol]. Cisaconitate transport periplasm, no gene assigned.
- O-Acetyl-L-serine [cytosol] => O-Acetyl-L-serine [periplasm]. O-Acetyl-L-serine export via facilitated transport, encoded by k141_143_59 or k141_352_224.
- Acetate [periplasm] + H+ [periplasm] => Acetate [cytosol] + H+ [cytosol]. Acetate reversible transport via proton symport (periplasm), encoded by k141_461_53 or k141_46_61.
- Acetate [periplasm] + Sodium [periplasm] => Acetate [cytosol] + Sodium [cytosol]. Na+/Acetate symport (periplasm), encoded by k141_46_61.
- Acetate [periplasm] + 2 H+ [periplasm] => Acetate [cytosol] + 2 H+ [cytosol]. Acetate transport in via proton symport, encoded by k141_376_70.
- Adenine [periplasm] + H+ [periplasm] => Adenine [cytosol] + H+ [cytosol]. Adenine transport via proton symport (reversible) (periplasm), encoded by k141_739_4 or k141_739_55 or k141_739_65.
- Adenosine [periplasm] + H+ [periplasm] => Adenosine [cytosol] + H+ [cytosol]. Adenosine transport in via proton symport (periplasm), encoded by k141_219_170 or k141_429_97.
- 2-Aminoethylphosphonate [periplasm] + ATP [cytosol] + H2O [cytosol] => 2-Aminoethylphosphonate [cytosol] + ADP [cytosol] + H+ [cytosol] + Phosphate [cytosol]. AEP transport via ABC system periplasm, encoded by k141_352_19 or (k141_220_42 and k141_461_109) or (k141_584_105 and k141_584_106 and k141_584_107).
- Aminoimidazole-riboside [periplasm] <=> Aminoimidazole-riboside [cytosol]. Aminoimidazole riboside facilitated transport periplasm, no gene assigned.
- 2-Oxoglutarate [periplasm] + H+ [periplasm] => 2-Oxoglutarate [cytosol] + H+ [cytosol]. 2-oxoglutarate reversible transport via symport (periplasm), encoded by k141_352_233.
- D-Alanyl-D-alanine [periplasm] + ATP [cytosol] + H2O [cytosol] => ADP [cytosol] + D-Alanyl-D-alanine [cytosol] + H+ [cytosol] + Phosphate [cytosol]. D-alanyl-D-alanine (DalaDala) transport via ABC system (periplasm), encoded by (k141_151_10 and k141_151_11 and k141_151_7 and k141_151_9) or (k141_151_10 and k141_151_11 and k141_151_7 and k141_151_8 and k141_151_9) or (k141_376_52 and k141_376_53 and k141_376_54 and k141_376_55 and k141_376_56).
- Allantoin [periplasm] + H+ [periplasm] => Allantoin [cytosol] + H+ [cytosol]. Allantoin transport in via proton symport (periplasm), encoded by k141_223_39.
- D-Allose [periplasm] + ATP [cytosol] + H2O [cytosol] => ADP [cytosol] + D-Allose [cytosol] + H+ [cytosol] + Phosphate [cytosol]. D-allose transport via ABC system (periplasm), encoded by k141_46_82 and k141_46_83 and k141_584_122.
- Ampicillin [periplasm] => Ampicillin [cytosol]. Ampicilin transport  periplasm, no gene assigned.
- L-Asparagine [periplasm] + H+ [periplasm] => L-Asparagine [cytosol] + H+ [cytosol]. L-asparagine reversible transport via proton symport (periplasm), encoded by k141_452_22.
- Arsenite [cytosol] + ATP [cytosol] + H2O [cytosol] => ADP [cytosol] + Arsenite [periplasm] + H+ [cytosol] + Phosphate [cytosol]. Arsenite efflux via ATP hydrolysis (periplasm) (EC 3.6.3.16), encoded by k141_433_18.
- Arsenate [periplasm] + H+ [periplasm] => Arsenate [cytosol] + H+ [cytosol]. Arsenate reversible transport via symport (periplasm), encoded by k141_433_8.
- L-Aspartate [periplasm] + ATP [cytosol] + H2O [cytosol] => ADP [cytosol] + L-Aspartate [cytosol] + H+ [cytosol] + Phosphate [cytosol]. L-aspartate transport via ABC system (periplasm) (EC 3.6.3.21), encoded by (k141_253_72 and k141_253_73 and k141_253_74 and k141_253_75) or (k141_342_127 and k141_342_128 and k141_342_129 and k141_342_130).
- L-Aspartate [periplasm] <=> L-Aspartate [cytosol]. L-aspartate uptake via facillitated diffusion, encoded by k141_345_153.
- L-Aspartate [periplasm] + Succinate [cytosol] <=> L-Aspartate [cytosol] + Succinate [periplasm]. Succinate:aspartate antiporter (periplasm), encoded by k141_253_41 or k141_584_72 or k141_584_87.
- Succinate [periplasm] <=> Succinate [cytosol]. Succinate transport via diffusion in (periplasm), encoded by k141_345_153.
- Citrate [periplasm] + Succinate [cytosol] => Citrate [cytosol] + Succinate [periplasm]. Citrate transport via succinate antiport (periplasm), encoded by k141_253_32.
- 2 H+ [periplasm] + Succinate [periplasm] => 2 H+ [cytosol] + Succinate [cytosol]. Succinate transport via proton symport (2 H) (periplasm), encoded by k141_376_70 or k141_461_53.
- Fumarate [periplasm] + Succinate [cytosol] <=> Fumarate [cytosol] + Succinate [periplasm]. Succinate:fumarate antiporter (periplasm), encoded by k141_253_41 or k141_584_72 or k141_584_87.
- Fumarate [periplasm] <=> Fumarate [cytosol]. Fumarate transport via diffusion in (periplasm), encoded by k141_345_153.
- 3 H+ [periplasm] + Succinate [periplasm] => 3 H+ [cytosol] + Succinate [cytosol]. Succintate transport via proton symport (3 H) (periplasm), encoded by k141_584_72 or k141_584_87.
- L-Malate [periplasm] + Succinate [cytosol] <=> L-Malate [cytosol] + Succinate [periplasm]. Succinate:malate antiporter (periplasm), encoded by k141_253_41 or k141_584_72 or k141_584_87.
- Succinate [cytosol] + D-tartrate [periplasm] <=> Succinate [periplasm] + D-tartrate [cytosol]. Succinate:D-tartrate antiporter (periplasm), encoded by k141_584_87.
- Succinate [cytosol] + L-tartrate [periplasm] <=> Succinate [periplasm] + L-tartrate [cytosol]. Tartrate/succinate antiporter (periplasm), encoded by k141_139_99.
- L-Aspartate [periplasm] + 2 H+ [periplasm] => L-Aspartate [cytosol] + 2 H+ [cytosol]. Aspartate transport via proton symport (2 H) (periplasm), encoded by k141_376_70.
- L-Aspartate [periplasm] + 3 H+ [periplasm] => L-Aspartate [cytosol] + 3 H+ [cytosol]. L-asparate transport via proton symport (3 H) (periplasm), encoded by k141_584_72 or k141_584_87.
- L-Aspartate [periplasm] + H+ [periplasm] => L-Aspartate [cytosol] + H+ [cytosol]. L-aspartate transport in via proton symport (periplasm), encoded by k141_46_71.
- Beta-Alanine [periplasm] + H+ [periplasm] => Beta-Alanine [cytosol] + H+ [cytosol]. Beta-alanine transport in via proton symport (periplasm), encoded by k141_221_185 or k141_472_4 or k141_504_31.
- ATP [cytosol] + H2O [cytosol] + Bicarbonate [periplasm] => ADP [cytosol] + H+ [cytosol] + Bicarbonate [cytosol] + Phosphate [cytosol]. Bicarbonate transport via ABC system (periplasm), encoded by k141_250_5.
- Biotin [periplasm] + H+ [periplasm] => Biotin [cytosol] + H+ [cytosol]. Biotin transport via proton symport (periplasm), no gene assigned.
- ATP [cytosol] + Butanesulfonate [periplasm] + H2O [cytosol] => ADP [cytosol] + Butanesulfonate [cytosol] + H+ [cytosol] + Phosphate [cytosol]. Butanesulfonate transport via ABC system (periplasm), encoded by k141_250_5 or k141_467_87 or (k141_250_4 and k141_250_5) or (k141_467_87 and k141_467_90) or (k141_250_4 and k141_250_5 and k141_250_6) or (k141_467_87 and k141_467_89 and k141_467_90).
- Butyrate (n-C4:0) [periplasm] + H+ [periplasm] => Butyrate (n-C4:0) [cytosol] + H+ [cytosol]. Butyrate transport via proton symport, reversible (periplasm), encoded by k141_219_14 or k141_46_61.
- Butyrate (n-C4:0) [periplasm] + Sodium [periplasm] => Butyrate (n-C4:0) [cytosol] + Sodium [cytosol]. Butyrate transport via sodium symport (periplasm), encoded by k141_46_61.
- Benzyl alcohol [periplasm] + H+ [periplasm] => Benzyl alcohol [cytosol] + H+ [cytosol]. Benzyl alcohol transport in via proton symport (periplasm), no gene assigned.
- Benzoate [periplasm] + H+ [periplasm] => Benzoate [cytosol] + H+ [cytosol]. Benzoate transport in via proton symport (periplasm), encoded by k141_250_14.
- Benzoate [periplasm] + 2 H+ [periplasm] => Benzoate [cytosol] + 2 H+ [cytosol]. Benzoate transport in via proton symport  2H, encoded by k141_376_70.
- ATP [cytosol] + Calcium [periplasm] + H2O [cytosol] => ADP [cytosol] + Calcium [cytosol] + H+ [cytosol] + Phosphate [cytosol]. Calcium transport via ABC system (periplasm) (EC 3.6.3.8), encoded by k141_472_33.
- Catechol [periplasm] <=> Catechol [cytosol]. Catechol transport via diffusion   periplasm, no gene assigned.
- ATP [cytosol] + Cys Gly [periplasm] + H2O [cytosol] => ADP [cytosol] + Cys Gly [cytosol] + H+ [cytosol] + Phosphate [cytosol]. L-Cysteinylglycine (Cys-Gly) transport via ABC system (periplasm), encoded by k141_376_52 and k141_376_53 and k141_376_54 and k141_376_55 and k141_376_56.
- Citrate [periplasm] + H+ [periplasm] => Citrate [cytosol] + H+ [cytosol]. Citrate proton symport periplasm, encoded by k141_352_233 or k141_428_11.
- Chloramphenicol [periplasm] => Chloramphenicol [cytosol]. Chloramphenicol transport via diffusion  periplasm to cytosol, no gene assigned.
- CO2 [periplasm] <=> CO2 [cytosol]. CO2 transporter via diffusion (periplasm), spontaneous (no gene).
- ATP [cytosol] + Coprogen [periplasm] + H2O [cytosol] => ADP [cytosol] + Coprogen [cytosol] + H+ [cytosol] + Phosphate [cytosol]. Coprogen transport via ABC system (periplasm), encoded by k141_461_191 and k141_461_192 and k141_461_193.
- Creatine cytosol [periplasm] + H+ [periplasm] => Creatine cytosol [cytosol] + H+ [cytosol]. Creatine transport via proton symport  reversible  periplasm, encoded by k141_584_100.
- ATP [cytosol] + L-Carnitine [periplasm] + H2O [cytosol] => ADP [cytosol] + L-Carnitine [cytosol] + H+ [cytosol] + Phosphate [cytosol]. L-carnitine transport via ABC system (periplasm), encoded by (k141_221_170 and k141_221_171) or (k141_631_7 and k141_631_8) or (k141_221_169 and k141_221_170 and k141_221_171).
- L-Carnitine [periplasm] + H+ [periplasm] => L-Carnitine [cytosol] + H+ [cytosol]. L-carnitine outward transport (H+ antiport), encoded by k141_584_100.
- L-Carnitine [periplasm] + Gamma-butyrobetaine [cytosol] => L-Carnitine [cytosol] + Gamma-butyrobetaine [periplasm]. Carnitine/butyrobetaine antiporter (periplasm), encoded by k141_461_84.
- Cytosine [periplasm] + H+ [periplasm] => Cytosine [cytosol] + H+ [cytosol]. Cytosine transport in via proton symport (periplasm), encoded by k141_116_2.
- ATP [cytosol] + Crotonobetaine [periplasm] + H2O [cytosol] => ADP [cytosol] + Crotonobetaine [cytosol] + H+ [cytosol] + Phosphate [cytosol]. Crotonobetaine transport via ABC system (periplasm), encoded by k141_221_169 and k141_221_170 and k141_221_171.
- Crotonobetaine [periplasm] + H+ [periplasm] <=> Crotonobetaine [cytosol] + H+ [cytosol]. Cronobetaine outward transport (H+ antiport), encoded by k141_584_100.
- ATP [cytosol] + Copper [periplasm] + H2O [cytosol] => ADP [cytosol] + Copper [cytosol] + H+ [cytosol] + Phosphate [cytosol]. Copper transport via ABC system (periplasm) (EC 3.6.3.4), encoded by k141_161_110 or (k141_745_15 and k141_745_16).
- Hydrogen cyanide [periplasm] + H+ [periplasm] => Hydrogen cyanide [cytosol] + H+ [cytosol]. Cyanate transport via proton symport  periplasm, encoded by k141_250_26 or k141_745_85.
- Cyanate [periplasm] + H+ [periplasm] => Cyanate [cytosol] + H+ [cytosol]. Cyanate transport via proton symport (periplasm), encoded by k141_250_26.
- ATP [cytosol] + D-Cysteine [periplasm] + H2O [cytosol] => ADP [cytosol] + D-Cysteine [cytosol] + H+ [cytosol] + Phosphate [cytosol]. D-cysteine uptake via ABC system (periplasm), no gene assigned.
- Cytidine [periplasm] + H+ [periplasm] => Cytidine [cytosol] + H+ [cytosol]. Cytidine transport in via proton symport (periplasm), encoded by k141_219_170 or k141_429_97.
- Deoxyadenosine [periplasm] + H+ [periplasm] => Deoxyadenosine [cytosol] + H+ [cytosol]. Deoxyadenosine transport in via proton symport (periplasm), encoded by k141_219_170 or k141_429_97.
- D-Alanine [periplasm] + ATP [cytosol] + H2O [cytosol] => ADP [cytosol] + D-Alanine [cytosol] + H+ [cytosol] + Phosphate [cytosol]. D-alanine transport via ABC peptide transporter, encoded by k141_200_113 and k141_200_114 and k141_200_115 and k141_200_116 and k141_200_119.
- D-Alanine [periplasm] + H+ [periplasm] => D-Alanine [cytosol] + H+ [cytosol]. D-alanine transport in via proton symport (periplasm), encoded by k141_472_4 or k141_504_31.
- Meso-2,6-Diaminoheptanedioate [periplasm] + ATP [cytosol] + H2O [cytosol] => Meso-2,6-Diaminoheptanedioate [cytosol] + ADP [cytosol] + H+ [cytosol] + Phosphate [cytosol]. M-diaminopimelic acid ABC transport (periplasm), encoded by k141_638_56.
- Deoxycytidine [periplasm] + H+ [periplasm] => Deoxycytidine [cytosol] + H+ [cytosol]. Deoxycytidine transport in via proton symport (periplasm), encoded by k141_219_170 or k141_429_97.
- 2-Dehydro-3-deoxy-D-gluconate [periplasm] + H+ [periplasm] => 2-Dehydro-3-deoxy-D-gluconate [cytosol] + H+ [cytosol]. 2-dehydro-3-deoxy-D-gluconate transport via proton symport, reversible (periplasm), encoded by k141_1_52.
- Deoxyguanosine [periplasm] + H+ [periplasm] => Deoxyguanosine [cytosol] + H+ [cytosol]. Deoxyguanosine transport in via proton symport (periplasm), encoded by k141_429_97.
- Deoxyinosine [periplasm] + H+ [periplasm] => Deoxyinosine [cytosol] + H+ [cytosol]. Deoxyinosine transport in via proton symport (periplasm), encoded by k141_429_97.
- Deoxyribose [periplasm] + H+ [periplasm] => Deoxyribose [cytosol] + H+ [cytosol]. Deoxy D ribose transport via proton symport periplasm, encoded by k141_221_52.
- H+ [periplasm] + D-Serine [periplasm] => H+ [cytosol] + D-Serine [cytosol]. D-serine transport in via proton symport (periplasm), encoded by k141_472_4 or k141_504_31.
- Deoxyuridine [periplasm] + H+ [periplasm] => Deoxyuridine [cytosol] + H+ [cytosol]. Deoxyuridine transport in via proton symport (periplasm), encoded by k141_219_170 or k141_429_97.
- 1-deoxy-D-xylulose [periplasm] + H+ [periplasm] => 1-deoxy-D-xylulose [cytosol] + H+ [cytosol]. 1-deoxy-d-xyluose transport, no gene assigned.
- H+ [periplasm] + D-Lactate [periplasm] => H+ [cytosol] + D-Lactate [cytosol]. D-lactate transport via proton symport (periplasm), encoded by k141_429_115 or k141_739_115.
- Ethanolamine [periplasm] + H+ [periplasm] => Ethanolamine [cytosol] + H+ [cytosol]. Ethanolamine transport in via proton symport, encoded by k141_352_40.
- ATP [cytosol] + Ethanesulfonate [periplasm] + H2O [cytosol] => ADP [cytosol] + Ethanesulfonate [cytosol] + H+ [cytosol] + Phosphate [cytosol]. Ethanesulfonate transport via ABC system (periplasm), encoded by k141_250_5 or k141_467_87 or (k141_250_4 and k141_250_5) or (k141_467_87 and k141_467_90) or (k141_250_4 and k141_250_5 and k141_250_6) or (k141_467_87 and k141_467_89 and k141_467_90).
- Ethanol [periplasm] <=> Ethanol [cytosol]. Ethanol reversible transport via diffusion (periplasm), spontaneous (no gene).
- D-Fructose 6-phosphate [periplasm] + 2 Phosphate [cytosol] => D-Fructose 6-phosphate [cytosol] + 2 Phosphate [periplasm]. Fructose-6-phosphate transport via phosphate antiport (periplasm), encoded by k141_739_53.
- ATP [cytosol] + Butyrate (n-C4:0) [periplasm] + CoA [cytosol] + H+ [periplasm] => AMP [cytosol] + Butanoyl-CoA [cytosol] + H+ [cytosol] + Diphosphate [cytosol]. Fatty-acid--CoA ligase (butanoate transport via vectoral Co-A coupling), encoded by k141_253_5.
- 3-Methylbutanoic acid [periplasm] + ATP [cytosol] + CoA [cytosol] + H+ [periplasm] => AMP [cytosol] + H+ [cytosol] + Isovaleryl-CoA [cytosol] + Diphosphate [cytosol]. Fatty-acid--CoA ligase (isovalerate transport via vectoral Co-A coupling), encoded by k141_253_5.
- ATP [cytosol] + CoA [cytosol] + H+ [periplasm] + Pentanoate [periplasm] => AMP [cytosol] + H+ [cytosol] + Diphosphate [cytosol] + Pentanoyl-CoA [cytosol]. Fatty-acid--CoA ligase (pentanoate / valerate transport via vectoral Co-A coupling), encoded by k141_253_5 or k141_745_174 or k141_745_71.
- FAD [cytosol] => FAD [periplasm]. FAD transporter, periplasm, encoded by k141_428_7.
- Formaldehyde [periplasm] <=> Formaldehyde [cytosol]. Formaldehyde transport via diffusion (periplasm), spontaneous (no gene).
- Iron (Fe3+) [periplasm] + GTP [cytosol] + H2O [cytosol] => Iron (Fe3+) [cytosol] + GDP [cytosol] + H+ [cytosol] + Phosphate [cytosol]. Iron (III) transport via ABC system (GTP) (periplasm), encoded by k141_200_71.
- ATP [cytosol] + Enterochelin [cytosol] + H2O [cytosol] => ADP [cytosol] + Enterochelin [periplasm] + H+ [cytosol] + Phosphate [cytosol]. Enterochelin transport2 via ABC system periplasm, encoded by k141_161_75 or k141_467_109.
- Enterochelin [cytosol] + H+ [periplasm] => Enterochelin [periplasm] + H+ [cytosol]. Enterochelin transport (secretion), encoded by k141_253_10.
- FMN C17H19N4O9P [cytosol] => FMN C17H19N4O9P [periplasm]. FMN transporter, periplasm, encoded by k141_428_7.
- Fructoselysine [periplasm] + H+ [periplasm] => Fructoselysine [cytosol] + H+ [cytosol]. Fructoselysine transport via proton symport (periplasm), encoded by k141_200_33.
- D-Fructuronate [periplasm] + H+ [periplasm] => D-Fructuronate [cytosol] + H+ [cytosol]. D-fructuronate transport via proton symport, reversible (periplasm), encoded by k141_139_21.
- L-Fucose [periplasm] + H+ [periplasm] => L-Fucose [cytosol] + H+ [cytosol]. L-fucose transport via proton symport (periplasm), encoded by k141_221_52.
- Fumarate [periplasm] + 2 H+ [periplasm] => Fumarate [cytosol] + 2 H+ [cytosol]. Fumarate transport via proton symport (2 H) (periplasm), encoded by k141_376_70.
- Fumarate [periplasm] + 3 H+ [periplasm] => Fumarate [cytosol] + 3 H+ [cytosol]. Fumarate transport via proton symport (3 H) (periplasm), encoded by k141_253_41 or k141_584_72 or k141_584_87.
- ATP [cytosol] + Sn-Glycero-3-phosphocholine [periplasm] + H2O [cytosol] => ADP [cytosol] + Sn-Glycero-3-phosphocholine [cytosol] + H+ [cytosol] + Phosphate [cytosol]. Sn-glycerol-3-phosphocholine transport via ABC system (periplasm), encoded by k141_200_109 and k141_200_110 and k141_200_111 and k141_200_112.
- ATP [cytosol] + Sn-Glycero-3-phosphoethanolamine [periplasm] + H2O [cytosol] => ADP [cytosol] + Sn-Glycero-3-phosphoethanolamine [cytosol] + H+ [cytosol] + Phosphate [cytosol]. Sn-glycerol-3-phosphoethanolamine transport via ABC system (periplasm), encoded by k141_200_109 and k141_200_110 and k141_200_111 and k141_200_112.
- ATP [cytosol] + Glycerophosphoglycerol [periplasm] + H2O [cytosol] => ADP [cytosol] + Glycerophosphoglycerol [cytosol] + H+ [cytosol] + Phosphate [cytosol]. Sn-glycerol-3-phosphoglycerol transport via ABC system (periplasm), encoded by k141_200_109 and k141_200_110 and k141_200_111 and k141_200_112.
- ATP [cytosol] + Sn-Glycero-3-phospho-1-inositol [periplasm] + H2O [cytosol] => ADP [cytosol] + Sn-Glycero-3-phospho-1-inositol [cytosol] + H+ [cytosol] + Phosphate [cytosol]. Sn-glycerol-3-phosphoethanolamine transport via ABC system (periplasm), encoded by k141_200_109 and k141_200_110 and k141_200_111 and k141_200_112.
- ATP [cytosol] + Glycerophosphoserine [periplasm] + H2O [cytosol] => ADP [cytosol] + Glycerophosphoserine [cytosol] + H+ [cytosol] + Phosphate [cytosol]. Sn-glycerol-3-phosphoserine transport via ABC system (periplasm), encoded by k141_200_109 and k141_200_110 and k141_200_111 and k141_200_112.
- D-Glucose 6-phosphate [periplasm] + 2 Phosphate [cytosol] => D-Glucose 6-phosphate [cytosol] + 2 Phosphate [periplasm]. Glucose-6-phosphate transport via phosphate antiport (periplasm), encoded by k141_739_53.
- L-Galactonate [periplasm] + H+ [periplasm] => L-Galactonate [cytosol] + H+ [cytosol]. L-galactonate transport via proton symport (periplasm), encoded by k141_743_7.
- D-Galactonate [periplasm] + H+ [periplasm] => D-Galactonate [cytosol] + H+ [cytosol]. D-galactonate transport via proton symport (periplasm), encoded by k141_739_26.
- D-Galactarate [periplasm] + H+ [periplasm] => D-Galactarate [cytosol] + H+ [cytosol]. D-galactarte transport via proton symport, reversible (periplasm), encoded by k141_139_157 or k141_219_37 or k141_221_64 or k141_739_26.
- D-Galacturonate [periplasm] + H+ [periplasm] => D-Galacturonate [cytosol] + H+ [cytosol]. D-galacturonate transport via proton symport, reversible (periplasm), encoded by k141_139_128 or k141_376_17.
- ATP [cytosol] + D-Galactose [periplasm] + H2O [cytosol] => ADP [cytosol] + D-Galactose [cytosol] + H+ [cytosol] + Phosphate [cytosol]. D-galactose transport via ABC system (periplasm) (EC 3.6.3.17), encoded by (k141_472_19 and k141_472_21 and k141_472_22) or (k141_631_26 and k141_631_27 and k141_631_28) or (k141_472_19 and k141_472_20 and k141_472_21 and k141_472_22).
- D-Galactose [periplasm] + H+ [periplasm] => D-Galactose [cytosol] + H+ [cytosol]. D-galactose transport in via proton symport (periplasm), encoded by k141_429_76.
- D-Glucosamine 6-phosphate [periplasm] + 2 Phosphate [cytosol] => D-Glucosamine 6-phosphate [cytosol] + 2 Phosphate [periplasm]. D-Glucosamine 6-phosphate transport via phosphate antiport (periplasm), encoded by k141_739_53.
- D-Gluconate [periplasm] + H+ [periplasm] => D-Gluconate [cytosol] + H+ [cytosol]. D-gluconate transport via proton symport, reversible (periplasm), encoded by k141_139_21 or k141_200_77 or k141_200_96 or k141_472_54.
- D-Glucarate [periplasm] + H+ [periplasm] => D-Glucarate [cytosol] + H+ [cytosol]. D-glucarate transport via proton symport, reversible (periplasm), encoded by k141_139_157 or k141_219_37 or k141_221_64 or k141_739_26.